One subsystem of AGORA2 Escherichia coli BCE007 MS 11, a genome-scale metabolic model of Escherichia coli BCE007 MS 11, version 2.01: 26 reactions and 43 genes.

1. aconitase (half-reaction A, Citrate hydro-lyase), EC 4.2.1.3
   Citrate ⇌ cis-Aconitate + H2O  (cytosol)
   Genes: ECBCE007MS11_RS23740 or (ECBCE007MS11_RS17225 and ECBCE007MS11_RS17225)

2. aconitase (half-reaction B, Isocitrate hydro-lyase), EC 4.2.1.3
   cis-Aconitate + H2O ⇌ Isocitrate  (cytosol)
   Genes: ECBCE007MS11_RS23740 or (ECBCE007MS11_RS17225 and ECBCE007MS11_RS17225)

3. isocitrate dehydrogenase NAD irreversible
   Isocitrate + NAD+ → 2-Oxoglutarate + CO2 + NADH  (cytosol)

4. 2-oxoglutarate dehydrogenase, EC 1.2.4.2
   2-Oxoglutarate + H+ + Thiamine diphosphate → 3-Carboxy-1-hydroxypropyl-ThPP + CO2  (cytosol)
   Genes: 1116113.3.170_13.peg or 1116113.3.967_11.peg or 1116113.3.968_12.peg

5. 3-Carboxy-1-hydroxypropyl-ThPP:lipoamide, EC 1.2.4.2
   3-Carboxy-1-hydroxypropyl-ThPP + lipoamide ⇌ S-Succinyldihydrolipoamide + Thiamine diphosphate  (cytosol)
   Genes: 1116113.3.170_13.peg or 1116113.3.967_11.peg or 1116113.3.968_12.peg

6. Isocitrate Dehydrogenase (NADP), EC 1.1.1.42
   Isocitrate + NADP+ → 2-Oxoglutarate + CO2 + NADPH  (cytosol)
   Genes: 1116113.3.1449_7.peg

7. Isocitrate lyase, EC 4.1.3.1
   Isocitrate → glyoxylate + Succinate  (cytosol)
   Genes: 1116113.3.4571_41.peg

8. succinate dehydrogenase
   FAD + Succinate → FADH2 + Fumarate  (cytosol)

9. fumarate reductase, EC 1.3.99.1
   Fumarate + Menaquinol 8 → Menaquinone 8 + Succinate  (cytosol)
   Genes: 1116113.3.4747_26.peg or 1116113.3.4748_24.peg or 1116113.3.5023_24.peg or 1116113.3.5024_26.peg

10. Malate dehydrogenase (menaquinone 8 as acceptor), EC 1.1.5.4
   L-malate + Menaquinone 8 → Menaquinol 8 + Oxaloacetate  (cytosol)
   Genes: 1116113.3.2529_40.peg

11. Malate Dehydrogenase, EC 1.1.1.299, 1.1.1.37
   L-malate + NAD+ ⇌ H+ + NADH + Oxaloacetate  (cytosol)
   Genes: 1116113.3.3815_38.peg

12. ITP oxaloacetate carboxy lyase adding ITP phosphoenolpyruvate forming, irreversible
   ITP(3-) + Oxaloacetate → CO2 + IDP(3-) + Phosphoenolpyruvate  (cytosol)
   Genes: ECBCE007MS11_RS05845

13. Oxaloacetate synthase, reversible, EC 2.3.3.1, 2.3.3.3, 4.1.3.7
   Citrate + CoA + H+ ⇌ Acetyl-CoA + H2O + Oxaloacetate  (cytosol)
   Genes: 1116113.3.962.peg

14. phosphoenolpyruvate carboxykinase, EC 4.1.1.49
   ATP + Oxaloacetate → ADP + CO2 + Phosphoenolpyruvate  (cytosol)
   Genes: ECBCE007MS11_RS06665

15. succinate dehydrogenase (irreversible) (menaquinone8)
   Menaquinone 8 + Succinate → Fumarate + Menaquinol 8  (cytosol)
   Genes: 1116113.3.963_29.peg or 1116113.3.964_33.peg

16. fumarate reductase, EC 1.3.99.1
   2-Demethylmenaquinol 8 + Fumarate → 2-Demethylmenaquinone 8 + Succinate  (cytosol)
   Genes: 1116113.3.4747_26.peg or 1116113.3.4748_24.peg or 1116113.3.5023_24.peg or 1116113.3.5024_26.peg

17. succinate dehydrogenase (irreversible), EC 1.3.5.2
   Ubiquinone-8 + Succinate → Fumarate + Ubiquinol-8  (cytosol)
   Genes: 1116113.3.963_29.peg or 1116113.3.964_33.peg

18. fumarate reductase, EC 1.3.99.1
   Fumarate + Ubiquinol-8 → Ubiquinone-8 + Succinate  (cytosol)

19. succinyl-CoA synthetase (ADP-forming), EC 6.2.1.5
   ATP + CoA + Succinate ⇌ ADP + phosphate + Succinyl-CoA  (cytosol)
   Genes: 1116113.3.969_21.peg or 1116113.3.970_20.peg

20. succinyl-CoA:enzyme N6-(dihydrolipoyl)lysine S-succinyltransferase, irreversible
   dihydrolipoamide + Succinyl-CoA → S-Succinyldihydrolipoamide + CoA  (cytosol)
   Genes: 1116113.3.170_13.peg or 1116113.3.967_11.peg or 1116113.3.968_12.peg

21. Fumarase, EC 4.2.1.2
   Fumarate + H2O ⇌ L-malate  (cytosol)
   Genes: 1116113.3.1860_36.peg or 1116113.3.1861_34.peg or 1116113.3.4698_35.peg or 1116113.3.4732_36.peg or 1116113.3.5039_36.peg

22. (S)-Malate:FAD oxidoreductase, irreversible
   FAD + L-malate → FADH2 + Oxaloacetate  (cytosol)
   Genes: ECBCE007MS11_RS13150 or WP_001394511.1

23. Malate dehydrogenase (ubiquinone 8 as acceptor), EC 1.1.5.4
   L-malate + Ubiquinone-8 → Oxaloacetate + Ubiquinol-8  (cytosol)
   Genes: 1116113.3.2529_40.peg

24. malic enzyme (NAD), EC 1.1.1.38
   L-malate + NAD+ → CO2 + NADH + Pyruvate  (cytosol)
   Genes: WP_000433476.1 or ECBCE007MS11_RS09220

25. Citrate Lyase, EC 4.1.3.6
   Citrate → Acetate + Oxaloacetate  (cytosol)
   Genes: ECBCE007MS11_RS20705 or ECBCE007MS11_RS20710 or ECBCE007MS11_RS20700

26. succinate dehyrdogenase, EC 1.3.99.1
   FADH2 + Ubiquinone-8 ⇌ FAD + Ubiquinol-8  (cytosol)
   Genes: ((ECBCE007MS11_RS01885 or ECBCE007MS11_RS03105 or ECBCE007MS11_RS20220) and (ECBCE007MS11_RS02130 or ECBCE007MS11_RS20225 or ECBCE007MS11_RS01890 or WP_000775540.1 or ECBCE007MS11_RS02860 or ECBCE007MS11_RS03100)) or ECBCE007MS11_RS0124985 or ECBCE007MS11_RS20230

Subsystem: Citric acid cycle